Path2Models BMID000000140781: Reactions with no subsystem (part 3 of 6)
Organism: Desulfobacterium autotrophicum (strain ATCC 43914 / DSM 3382 / HRM2)
716 reactions and 714 genes.

229. MNXR38093_i, EC 2.3.1.191
   H(+) + UDP-2,3-bis(3-hydroxytetradecanoyl)-D-glucosamine(2-) + holo-[acyl-carrier protein] ⇌ UDP-3-O-[(3R)-3-hydroxytetradecanoyl]-D-glucosamine(1-) + an (3R)-3-hydroxymyristoyl-[acp]  (intracellular)

230. MNXR23879_i, EC 4.2.1.59
   H2O + a trans tetradec-2-enoyl-[acp] ⇌ an (3R)-3-hydroxymyristoyl-[acp]  (intracellular)

231. MNXR38095_i, EC 2.3.1.129
   UDP-N-acetyl-alpha-D-glucosamine(2-) + an (3R)-3-hydroxymyristoyl-[acp] ⇌ UDP-3-O-[(3R)-3-hydroxytetradecanoyl]-N-acetyl-alpha-D-glucosamine + holo-[acyl-carrier protein]  (intracellular)
   Genes: MetaCyc_GHLR_2243_MONOMER

232. acyl-ACP:sn-glycerol-3-phosphate 1-O-acyltransferase (MNXR61130_i), EC 2.3.1.15
   sn-glycerol 3-phosphate(2-) + acyl-[acyl-carrier protein] ⇌ 1-acyl-sn-glycerol 3-phosphate + holo-[acyl-carrier protein]  (intracellular)
   Genes: MetaCyc_GHLR_2231_MONOMER or MetaCyc_GHLR_2470_MONOMER

233. MNXR63931_i, EC 2.3.1.51
   a 1,2-diacylglycerol-3-phosphate + holo-[acyl-carrier protein] ⇌ 1-acyl-sn-glycerol 3-phosphate + a 2,3,4-saturated fatty acyl-[acp]  (intracellular)
   Genes: MetaCyc_GHLR_3255_MONOMER

234. acyl-ACP:1-acyl-sn-glycerol-3-phosphate 2-O-acyltransferase (MNXR61131_i), EC 2.3.1.51
   a 1,2-diacylglycerol-3-phosphate + holo-[acyl-carrier protein] ⇌ 1-acyl-sn-glycerol 3-phosphate + acyl-[acyl-carrier protein]  (intracellular)
   Genes: MetaCyc_GHLR_3255_MONOMER

235. MNXR61508_i, EC 2.3.1.41
   CO(2) + a 3-oxoacyl-[acp] + holo-[acyl-carrier protein] ⇌ a malonyl-[acp] + acyl-[acyl-carrier protein]  (intracellular)
   Genes: MetaCyc_GHLR_2349_MONOMER or MetaCyc_GHLR_2511_MONOMER or MetaCyc_GHLR_4160_MONOMER

236. MNXR64018_i, EC 2.3.1.41
   a cis-delta19-C38:1-[acp] + a malonyl-[acp] ⇌ a cis-delta21-3-oxo-C40:1-[acp] + CO(2) + holo-[acyl-carrier protein]  (intracellular)
   Genes: MetaCyc_GHLR_2349_MONOMER or MetaCyc_GHLR_2511_MONOMER or MetaCyc_GHLR_4160_MONOMER

237. MNXR37880_i, EC 2.3.1.41
   CO(2) + a 3-oxo-hexanoyl-[acp] + holo-[acyl-carrier protein] ⇌ a butyryl-[acp] + a malonyl-[acp]  (intracellular)
   Genes: MetaCyc_GHLR_2349_MONOMER or MetaCyc_GHLR_2511_MONOMER or MetaCyc_GHLR_4160_MONOMER

238. MNXR23948_i, EC 1.3.1.9
   H(+) + NADH(2-) + a crotonyl-[acp] ⇌ a butyryl-[acp] + NAD(+)  (intracellular)

239. MNXR63792_i, EC 2.3.1.41
   H(+) + a butyryl-[acp] + malonyl-CoA ⇌ CoA + CO(2) + a 3-oxo-hexanoyl-[acp]  (intracellular)
   Genes: MetaCyc_GHLR_2349_MONOMER or MetaCyc_GHLR_2511_MONOMER or MetaCyc_GHLR_4160_MONOMER

240. MNXR64061_i, EC 6.4.1.3
   H(+) + 2-carboxyl-cerotoyl-CoA ⇌ hexacosanoyl-CoA + CO(2)  (intracellular)
   Genes: MetaCyc_GHLR_3849_MONOMER or MetaCyc_GHLR_3862_MONOMER

241. MNXR11510_i, EC 6.3.4.6
   2 H(+) + urea-1-carboxylate + ADP + phosphate ⇌ urea + CO(2) + H2O + ATP  (intracellular)
   Genes: MetaCyc_GHLR_4652_MONOMER

242. MNXR63219_i
   H(+) + a 2(R)-hydroperoxy fatty acid ⇌ CO(2) + H2O + fatty aldehyde  (intracellular)

243. RXN-13824
   precorrin-6B + S-adenosyl-L-methionine ⇌ precorrin-7: C44H52N4O14 + S-adenosyl-L-homocysteine + CO(2) + 3 H(+)  (intracellular)
   Genes: MetaCyc_GHLR_229_MONOMER

244. MNXR23718_i, EC 2.1.1.64
   H(+) + ubiquinol-7 + S-adenosyl-L-homocysteine ⇌ S-adenosyl-L-methionine + 3-demethylubiquinol-7  (intracellular)

245. MNXR35271_i, EC 2.1.1.64
   H(+) + S-adenosyl-L-homocysteine + ubiquinol-9 ⇌ S-adenosyl-L-methionine + 3-demethylubiquinol-9  (intracellular)

246. MNXR13760_i, EC 2.1.1.64
   H(+) + S-adenosyl-L-homocysteine + ubiquinol-6 ⇌ S-adenosyl-L-methionine + 3-demethylubiquinol-6  (intracellular)
   Genes: MetaCyc_GHLR_359_MONOMER or MetaCyc_GHLR_1457_MONOMER

247. S-adenosyl-L-methionine:tRNA 5-methylaminomethyl-2-thiouridine methyltransferase (MNXR59168_i), EC 2.1.1.61
   H(+) + S-adenosyl-L-homocysteine + tRNA containing 5-methylaminomethyl-2-thiouridylate ⇌ S-adenosyl-L-methionine + a tRNA containing 5-aminomethyl-2-thiouridine  (intracellular)
   Genes: MetaCyc_GHLR_3102_MONOMER or MetaCyc_GHLR_4583_MONOMER

248. S-Adenosyl-L-methionine:unsaturated-phospholipid methyltransferase (cyclizing) (MNXR19362_i), EC 2.1.1.79
   H(+) + S-adenosyl-L-homocysteine + a phospholipid cyclopropane fatty acid ⇌ a phospholipid olefinic fatty acid + S-adenosyl-L-methionine  (intracellular)
   Genes: MetaCyc_GHLR_4482_MONOMER or MetaCyc_GHLR_4856_MONOMER

249. MNXR4115_i, EC 2.1.1.130
   H(+) + precorrin-3A(7-) + S-adenosyl-L-homocysteine ⇌ S-adenosyl-L-methionine + precorrin-2(7-)  (intracellular)
   Genes: MetaCyc_GHLR_231_MONOMER

250. MNXR61936_i, EC 1.3.1.76
   2 H(+) + NADH(2-) + sirohydrochlorin ⇌ H(+) + precorrin-2(7-) + NAD(+)  (intracellular)
   Genes: MetaCyc_GHLR_1089_MONOMER

251. MNXR6043_i, EC 2.1.1.107
   S-adenosyl-L-homocysteine + precorrin-2(7-) ⇌ S-adenosyl-L-methionine + precorrin-1(8-)  (intracellular)
   Genes: MetaCyc_GHLR_3594_MONOMER

252. S-adenosyl-L-methionine:uroporphyrinogen-III C-methyltransferase (MNXR5475_i), EC 2.1.1.107
   H(+) + S-adenosyl-L-homocysteine + precorrin-1(8-) ⇌ S-adenosyl-L-methionine + uroporphyrinogen III(8-)  (intracellular)
   Genes: MetaCyc_GHLR_3594_MONOMER

253. RXN-13826
   precorrin-7: C44H52N4O14 + S-adenosyl-L-methionine ⇌ precorrin-8X(7-) + S-adenosyl-L-homocysteine + 2 H(+)  (intracellular)
   Genes: MetaCyc_GHLR_229_MONOMER

254. MNXR37817_i, EC 2.1.1.133
   S-adenosyl-L-homocysteine + cobalt-precorrin-5A ⇌ S-adenosyl-L-methionine + cobalt-precorrin-4  (intracellular)
   Genes: MetaCyc_GHLR_228_MONOMER

255. MNXR37816_i, EC 2.1.1.131
   H(+) + S-adenosyl-L-methionine + cobalt-precorrin-3 ⇌ S-adenosyl-L-homocysteine + cobalt-precorrin-4  (intracellular)
   Genes: MetaCyc_GHLR_226_MONOMER

256. MNXR36765_i, EC 2.1.1.131
   2 H(+) + precorrin-4(8-) + S-adenosyl-L-homocysteine ⇌ S-adenosyl-L-methionine + precorrin-3B  (intracellular)
   Genes: MetaCyc_GHLR_226_MONOMER

257. MNXR24120_i, EC 2.4.99.17
   2 H(+) + an epoxyqueuosine34 in tRNA + adenine + L-methionine zwitterion ⇌ a 7-aminomethyl-7-deazaguanosine34 in tRNA + S-adenosyl-L-methionine  (intracellular)
   Genes: MetaCyc_GHLR_3138_MONOMER

258. MNXR63854_i, EC 2.4.2.29
   7-ammoniomethyl-7-deazaguanine + a guanine34 in tRNA ⇌ a 7-aminomethyl-7-deazaguanosine34 in tRNA + guanine  (intracellular)
   Genes: MetaCyc_GHLR_3137_MONOMER

259. MNXR62085_i, EC 2.4.2.29
   H(+) + queuine + a guanine34 in tRNA ⇌ guanine + queuosine at position 34 of a tRNA  (intracellular)
   Genes: MetaCyc_GHLR_3137_MONOMER

260. MNXR49556_i
   an epoxyqueuosine34 in tRNA ⇌ queuosine at position 34 of a tRNA  (intracellular)

261. MNXR24172_i, EC 3.2.2.1
   H2O + guanosine ⇌ aldehydo-D-ribose + guanine  (intracellular)

262. MNXR5507_i, EC 3.2.2.-
   H2O + cytidine ⇌ aldehydo-D-ribose + cytosine  (intracellular)

263. MNXR6175_i, EC 3.2.2.3
   H2O + uridine ⇌ uracil + aldehydo-D-ribose  (intracellular)

264. MNXR24255_i
   beta-D-ribose ⇌ aldehydo-D-ribose  (intracellular)

265. MNXR62118_i, EC 2.7.1.15
   H(+) + ADP + D-ribose 5-phosphate ⇌ aldehydo-D-ribose + ATP  (intracellular)
   Genes: MetaCyc_GHLR_865_MONOMER or MetaCyc_GHLR_2326_MONOMER

266. MNXR20082_i, EC 3.2.2.7
   H2O + adenosine ⇌ adenine + aldehydo-D-ribose  (intracellular)

267. MNXR21667_i, EC 2.4.2.1
   5'-chloro-5'-deoxyadenosine + phosphate ⇌ 5-chloro-5-deoxyribose 1-phosphate + adenine  (intracellular)
   Genes: MetaCyc_GHLR_2810_MONOMER

268. MNXR21687_i, EC 2.4.2.1
   5'-deoxy-5'-fluoroadenosine + phosphate ⇌ 5-fluoro-5-deoxy-D-ribose-1-phosphate + adenine  (intracellular)
   Genes: MetaCyc_GHLR_2810_MONOMER

269. MNXR21688_i, EC 5.3.1.-
   5-fluoro-5-deoxy-D-ribose-1-phosphate ⇌ 5-fluoro-5-deoxy-d-ribulose-1-phosphate  (intracellular)
   Genes: MetaCyc_GHLR_518_MONOMER

270. MNXR21689_i
   fluoroacetaldehyde + glycerone phosphate ⇌ 5-fluoro-5-deoxy-d-ribulose-1-phosphate  (intracellular)

271. MNXR57541_i, EC 2.1.1.221
   H(+) + S-adenosyl-L-homocysteine + N1-methylguanine9 in tRNA ⇌ guanine9 in tRNA + S-adenosyl-L-methionine  (intracellular)
   Genes: MetaCyc_GHLR_3096_MONOMER

272. MNXR57540_i, EC 2.1.1.228
   H(+) + S-adenosyl-L-homocysteine + N1-methylguanine37 in tRNA ⇌ guanine37 in tRNA + S-adenosyl-L-methionine  (intracellular)
   Genes: MetaCyc_GHLR_3096_MONOMER

273. MNXR19361_i, EC 2.1.1.77
   H(+) + S-adenosyl-L-homocysteine + a protein L-β-isoaspartate α-methyl ester ⇌ S-adenosyl-L-methionine + a [protein]-L-β-isoaspartate  (intracellular)
   Genes: MetaCyc_GHLR_1110_MONOMER

274. MNXR61903_i, EC 2.1.1.80
   S-adenosyl-L-methionine + peptidyl-glutamate ⇌ a protein-L-glutamate--O5-methyl-ester + S-adenosyl-L-homocysteine  (intracellular)
   Genes: MetaCyc_GHLR_3445_MONOMER or MetaCyc_GHLR_3650_MONOMER

275. MNXR62022_i, EC 3.1.1.61
   methanol + peptidyl-glutamate ⇌ a protein-L-glutamate--O5-methyl-ester + H2O  (intracellular)
   Genes: MetaCyc_GHLR_2575_MONOMER or MetaCyc_GHLR_3444_MONOMER or MetaCyc_GHLR_3649_MONOMER

276. MNXR49698_i, EC 2.1.1.-
   S-adenosyl-L-homocysteine + a methylated methyl acceptor ⇌ S-adenosyl-L-methionine + a demethylated methyl acceptor  (intracellular)

277. MNXR5286_i, EC 2.1.1.107
   H(+) + 2 S-adenosyl-L-homocysteine + precorrin-2(7-) ⇌ 2 S-adenosyl-L-methionine + uroporphyrinogen III(8-)  (intracellular)
   Genes: MetaCyc_GHLR_3594_MONOMER

278. MNXR61481_i, EC 2.1.1.113
   H(+) + S-adenosyl-L-homocysteine + a DNA-N4-methylcytosine ⇌ DNA-Cytosines + S-adenosyl-L-methionine  (intracellular)
   Genes: MetaCyc_GHLR_2339_MONOMER

279. S-adenosyl-L-methionine:fluoride adenosyltransferase (MNXR8095_i), EC 2.5.1.63
   5'-deoxy-5'-fluoroadenosine + L-methionine zwitterion ⇌ S-adenosyl-L-methionine + fluoride  (intracellular)

280. MNXR21608_i, EC 2.1.1.182
   N6-dimethyladenine1518/N6-dimethyladenine1519in 16S rRNA + 4 S-adenosyl-L-homocysteine ⇌ adenine1518/adenine1519 in 16S rRNA + 4 S-adenosyl-L-methionine  (intracellular)
   Genes: MetaCyc_GHLR_266_MONOMER

281. MNXR32575_i, EC 4.2.1.75
   H2O + uroporphyrinogen III(8-) ⇌ hydroxymethylbilane  (intracellular)
   Genes: MetaCyc_GHLR_3594_MONOMER

282. MNXR37222_i, EC 2.5.1.61
   4 H(+) + H2O + 4 porphobilinogen(1-) ⇌ 4 H(+) + 4 NH4(+) + hydroxymethylbilane  (intracellular)
   Genes: MetaCyc_GHLR_3593_MONOMER

283. MNXR1241_i
   H(+) + H2O + sulfoethylcysteine ⇌ H(+) + NH4(+) + pyruvate + coenzyme M  (intracellular)

284. Coenzyme B:coenzyme M:methanophenazine oxidoreductase (MNXR36583_i), EC 1.8.98.1
   coenzyme M + Coenzyme B ⇌ CoM-S-S-CoB(4-)  (intracellular)
   Genes: HRM2_22770 or HRM2_22760 or HRM2_11710 or HRM2_11850 or HRM2_22720 or HRM2_22750

285. MNXR8196_i, EC 1.8.98.1
   methanophenazine + coenzyme M + coenzyme B(3-) ⇌ CoM-S-S-CoB(4-) + dihydromethanophenazine  (intracellular)
   Genes: MetaCyc_GHLR_3073_MONOMER or MetaCyc_GHLR_81_MONOMER or MetaCyc_GHLR_319_MONOMER or MetaCyc_GHLR_320_MONOMER or MetaCyc_GHLR_645_MONOMER or MetaCyc_GHLR_778_MONOMER or MetaCyc_GHLR_1171_MONOMER or MetaCyc_GHLR_1185_MONOMER or MetaCyc_GHLR_1433_MONOMER or MetaCyc_GHLR_1434_MONOMER or MetaCyc_GHLR_1438_MONOMER or MetaCyc_GHLR_2274_MONOMER or MetaCyc_GHLR_2275_MONOMER or MetaCyc_GHLR_2276_MONOMER or MetaCyc_GHLR_2832_MONOMER or MetaCyc_GHLR_3075_MONOMER or MetaCyc_GHLR_3076_MONOMER or MetaCyc_GHLR_3565_MONOMER or MetaCyc_GHLR_3762_MONOMER or MetaCyc_GHLR_4696_MONOMER

286. MNXR55115_i, EC 3.5.1.6
   H(+) + H(+) + 3-ureido-isobutyrate + H2O ⇌ CO(2) + NH4(+) + (R)-3-aminoisobutyric acid zwitterion  (intracellular)
   Genes: MetaCyc_GHLR_2202_MONOMER

287. 4-(phosphonooxy)threonine:NAD oxidoreductase (MNXR16307_i), EC 1.1.1.262
   NADH(2-) + 3-ammonio-2-oxopropyl phosphate(1-) + CO(2) ⇌ 4-(phosphonooxy)-L-threonine + NAD(+)  (intracellular)
   Genes: MetaCyc_GHLR_1854_MONOMER

288. MNXR24001_i, EC 1.2.1.3
   H2O + NAD(+) + 3-dimethylsulfoniopropionaldehyde ⇌ 2 H(+) + NADH(2-) + S,S-dimethyl-beta-propiothetin  (intracellular)
   Genes: MetaCyc_GHLR_1164_MONOMER or MetaCyc_GHLR_3858_MONOMER

289. MNXR23949_i, EC 1.3.1.9
   H(+) + NADH(2-) + a trans hex-2-enoyl-[acp] ⇌ a hexanoyl-[acp] + NAD(+)  (intracellular)

290. MNXR63793_i, EC 2.3.1.41
   H(+) + a hexanoyl-[acp] + malonyl-CoA ⇌ CoA + CO(2) + a 3-oxo-octanoyl-[acp]  (intracellular)
   Genes: MetaCyc_GHLR_2349_MONOMER or MetaCyc_GHLR_2511_MONOMER or MetaCyc_GHLR_4160_MONOMER

291. MNXR23868_i, EC 1.1.1.100
   H(+) + NADPH + a 3-oxo-octanoyl-[acp] ⇌ a (R)-3-hydroxyoctanoyl-[acp] + NADP(+)  (intracellular)

292. MNXR20007_i, EC 4.2.1.59
   H2O + a trans oct-2-enoyl-[acp] ⇌ a (R)-3-hydroxyoctanoyl-[acp]  (intracellular)

293. MNXR64073_i, EC 1.1.1.100
   H(+) + a cis,cis-delta9,27-3-oxo-C46:2-[acp] + NADPH ⇌ a cis,cis-delta9,27-3-hydroxyC46:2-[acp] + NADP(+)  (intracellular)
   Genes: MetaCyc_GHLR_305_MONOMER or MetaCyc_GHLR_309_MONOMER or MetaCyc_GHLR_454_MONOMER or MetaCyc_GHLR_1849_MONOMER or MetaCyc_GHLR_2570_MONOMER or MetaCyc_GHLR_2593_MONOMER or MetaCyc_GHLR_2741_MONOMER or MetaCyc_GHLR_2927_MONOMER or MetaCyc_GHLR_3988_MONOMER or MetaCyc_GHLR_4523_MONOMER or MetaCyc_GHLR_4764_MONOMER

294. MNXR64052_i, EC 1.1.1.100
   H(+) + a cis-delta7-3-oxo-C26:1-[acp] + NADPH ⇌ a cis-delta7-3-hydroxyC26:1-[acp] + NADP(+)  (intracellular)

295. MNXR3146_i, EC 1.1.1.86
   H(+) + (S)-2-hydroxy-2-ethyl-3-oxobutanoate + NADPH ⇌ (2R,3R)-2,3-dihydroxy-3-methylpentanoate + NADP(+)  (intracellular)
   Genes: MetaCyc_GHLR_2106_MONOMER

296. MNXR64011_i, EC 1.1.1.100
   H(+) + a cis,cis-delta13,31-3-oxo-C50:2-[acp] + NADPH ⇌ a cis,cis-delta13,31-3-hydroxy C50:2-[acp] + NADP(+)  (intracellular)
   Genes: MetaCyc_GHLR_305_MONOMER or MetaCyc_GHLR_309_MONOMER or MetaCyc_GHLR_454_MONOMER or MetaCyc_GHLR_1849_MONOMER or MetaCyc_GHLR_2570_MONOMER or MetaCyc_GHLR_2593_MONOMER or MetaCyc_GHLR_2741_MONOMER or MetaCyc_GHLR_2927_MONOMER or MetaCyc_GHLR_3988_MONOMER or MetaCyc_GHLR_4523_MONOMER or MetaCyc_GHLR_4764_MONOMER

297. MNXR64037_i, EC 1.1.1.100
   H(+) + a cis,cis-delta9,21-3-oxo-C40:2-[acp] + NADPH ⇌ a cis,cis-delta9,21-3-hydroxyC40:2-[acp] + NADP(+)  (intracellular)
   Genes: MetaCyc_GHLR_305_MONOMER or MetaCyc_GHLR_309_MONOMER or MetaCyc_GHLR_454_MONOMER or MetaCyc_GHLR_1849_MONOMER or MetaCyc_GHLR_2570_MONOMER or MetaCyc_GHLR_2593_MONOMER or MetaCyc_GHLR_2741_MONOMER or MetaCyc_GHLR_2927_MONOMER or MetaCyc_GHLR_3988_MONOMER or MetaCyc_GHLR_4523_MONOMER or MetaCyc_GHLR_4764_MONOMER

298. MNXR64025_i, EC 1.1.1.100
   H(+) + a cis,cis-delta17,35-3-oxo-C54:2-[acp] + NADPH ⇌ a cis,cis-delta17,35-3-hydroxyC54:2-[acp] + NADP(+)  (intracellular)
   Genes: MetaCyc_GHLR_305_MONOMER or MetaCyc_GHLR_309_MONOMER or MetaCyc_GHLR_454_MONOMER or MetaCyc_GHLR_1849_MONOMER or MetaCyc_GHLR_2570_MONOMER or MetaCyc_GHLR_2593_MONOMER or MetaCyc_GHLR_2741_MONOMER or MetaCyc_GHLR_2927_MONOMER or MetaCyc_GHLR_3988_MONOMER or MetaCyc_GHLR_4523_MONOMER or MetaCyc_GHLR_4764_MONOMER

299. MNXR64058_i, EC 1.1.1.100
   H(+) + a cis,cis-delta5,17-3-oxo-C36:2-[acp] + NADPH ⇌ a cis,cis-delta5,17-3-hydroxyC36:2[acp] + NADP(+)  (intracellular)
   Genes: MetaCyc_GHLR_305_MONOMER or MetaCyc_GHLR_309_MONOMER or MetaCyc_GHLR_454_MONOMER or MetaCyc_GHLR_1849_MONOMER or MetaCyc_GHLR_2570_MONOMER or MetaCyc_GHLR_2593_MONOMER or MetaCyc_GHLR_2741_MONOMER or MetaCyc_GHLR_2927_MONOMER or MetaCyc_GHLR_3988_MONOMER or MetaCyc_GHLR_4523_MONOMER or MetaCyc_GHLR_4764_MONOMER

300. MNXR64075_i, EC 1.1.1.100
   H(+) + a cis,cis-delta11,23-3-oxo-C42:2-[acp] + NADPH ⇌ a cis,cis-delta11,23-3-hydroxyC42:2-[acp] + NADP(+)  (intracellular)
   Genes: MetaCyc_GHLR_305_MONOMER or MetaCyc_GHLR_309_MONOMER or MetaCyc_GHLR_454_MONOMER or MetaCyc_GHLR_1849_MONOMER or MetaCyc_GHLR_2570_MONOMER or MetaCyc_GHLR_2593_MONOMER or MetaCyc_GHLR_2741_MONOMER or MetaCyc_GHLR_2927_MONOMER or MetaCyc_GHLR_3988_MONOMER or MetaCyc_GHLR_4523_MONOMER or MetaCyc_GHLR_4764_MONOMER

301. MNXR62701_i
   H(+) + NADPH + selenodiglutathione(2-) ⇌ H(+) + NADP(+) + glutathione + glutathioselenol(1-)  (intracellular)

302. MNXR62703_i
   H(+) + NADPH + glutathioselenol(1-) ⇌ NADP(+) + glutathione + hydrogen selenide  (intracellular)

303. MNXR62674_i, EC 1.8.4.9
   3 H(+) + selenous acid + AMP + glutathione disulfide(2-) ⇌ 2 H(+) + adenosine 5'-phosphoselenate + 2 glutathione  (intracellular)

304. MNXR23095_i
   glutathione + intracellular S0 ⇌ S-sulfanylglutathionate(1-)  (intracellular)

305. MNXR37333_i
   2 H(+) + 2 S-sulfanylglutathionate(1-) ⇌ bisorganyltrisulfane + hydrogen sulfide  (intracellular)

306. MNXR37478_i
   a DsrC protein with an intramolecular disulfide bond + hydrogen sulfide ⇌ [DsrC] persulfide  (intracellular)

307. MNXR21811_i, EC 1.8.99.1
   3 H2O + [DsrC] persulfide ⇌ HSO(3)(-) + a DsrC protein with an intramolecular disulfide bond  (intracellular)
   Genes: MetaCyc_GHLR_3345_MONOMER or MetaCyc_GHLR_4505_MONOMER

308. MNXR21792_i
   a DsrC protein with an intramolecular disulfide bond ⇌ a DsrC sulfur carrier protein  (intracellular)

309. MNXR21790_i, EC 1.8.99.1
   3 H2O + [DsrC] persulfide ⇌ HSO(3)(-) + a DsrC sulfur carrier protein  (intracellular)
   Genes: MetaCyc_GHLR_3345_MONOMER or MetaCyc_GHLR_4505_MONOMER

310. MNXR21810_i
   a DsrEFH complex + [DsrC] persulfide ⇌ [DsrEFH complex] persulfide + a DsrC sulfur carrier protein  (intracellular)

311. MNXR37480_i
   a DsrEFH complex + a perthiol ⇌ [DsrEFH complex] persulfide + holo-[acyl-carrier protein]  (intracellular)

312. MNXR64033_i, EC 2.3.1.41
   a cis-delta7-C26:1-[acp] + a malonyl-[acp] ⇌ a cis-delta9-3-oxo-C28:1-[acp] + CO(2) + holo-[acyl-carrier protein]  (intracellular)
   Genes: MetaCyc_GHLR_2349_MONOMER or MetaCyc_GHLR_2511_MONOMER or MetaCyc_GHLR_4160_MONOMER

313. MNXR37413_i, EC 2.3.1.41
   a 3-oxo-pimelyl-[acp] methyl ester + CO(2) + holo-[acyl-carrier protein] ⇌ a glutaryl-[acp] methyl ester + a malonyl-[acp]  (intracellular)
   Genes: MetaCyc_GHLR_2349_MONOMER or MetaCyc_GHLR_2511_MONOMER or MetaCyc_GHLR_4160_MONOMER

314. MNXR64084_i, EC 2.3.1.41
   a cis-delta15-C34:1-[acp] + a malonyl-[acp] ⇌ a cis-delta17-3-oxo-C36:1-[acp] + CO(2) + holo-[acyl-carrier protein]  (intracellular)
   Genes: MetaCyc_GHLR_2349_MONOMER or MetaCyc_GHLR_2511_MONOMER or MetaCyc_GHLR_4160_MONOMER

315. MNXR36837_i, EC 2.3.1.41
   CO(2) + a 3-oxoacyl-[acp] + holo-[acyl-carrier protein] ⇌ a 2,3,4-saturated fatty acyl-[acp] + a malonyl-[acp]  (intracellular)
   Genes: MetaCyc_GHLR_2349_MONOMER or MetaCyc_GHLR_2511_MONOMER or MetaCyc_GHLR_4160_MONOMER

316. MNXR20330_i, EC 1.3.1.9
   H(+) + NADH(2-) + a trans-2-enoyl-[acyl-carrier protein] ⇌ a 2,3,4-saturated fatty acyl-[acp] + NAD(+)  (intracellular)

317. MNXR20331_i, EC 1.3.1.10
   H(+) + a trans-2-enoyl-[acyl-carrier protein] + NADPH ⇌ NADP(+) + a 2,3,4-saturated fatty acyl-[acp]  (intracellular)

318. MNXR24132_i, EC 1.3.1.10
   H(+) + a trans-Δ3-cis-Δ5-dodecenoyl-[acp] + NADPH ⇌ a cis-Δ5-dodecenoyl-[acp] + NADP(+)  (intracellular)

319. MNXR37315_i, EC 2.3.1.41
   a 3-oxo-cis-Δ7-tetradecenoyl-[acp] + CO(2) + holo-[acyl-carrier protein] ⇌ a cis-Δ5-dodecenoyl-[acp] + a malonyl-[acp]  (intracellular)
   Genes: MetaCyc_GHLR_2349_MONOMER or MetaCyc_GHLR_2511_MONOMER or MetaCyc_GHLR_4160_MONOMER

320. MNXR64009_i, EC 2.3.1.41
   a cis-delta17-C36:1-[acp] + a malonyl-[acp] ⇌ a cis-delta19-3-oxo-C38:1-[acp] + CO(2) + holo-[acyl-carrier protein]  (intracellular)
   Genes: MetaCyc_GHLR_2349_MONOMER or MetaCyc_GHLR_2511_MONOMER or MetaCyc_GHLR_4160_MONOMER

321. MNXR64020_i, EC 2.3.1.41
   a cis-delta11-3-oxo-C30:1-[acp] + CO(2) + holo-[acyl-carrier protein] ⇌ a cis-delta9-C28:1-[acp] + a malonyl-[acp]  (intracellular)
   Genes: MetaCyc_GHLR_2349_MONOMER or MetaCyc_GHLR_2511_MONOMER or MetaCyc_GHLR_4160_MONOMER

322. MNXR64045_i, EC 2.3.1.41
   a cis-delta5-C24:1-[acp] + a malonyl-[acp] ⇌ a cis-delta7-3-oxo-C26:1-[acp] + CO(2) + holo-[acyl-carrier protein]  (intracellular)
   Genes: MetaCyc_GHLR_2349_MONOMER or MetaCyc_GHLR_2511_MONOMER or MetaCyc_GHLR_4160_MONOMER

323. MNXR64034_i, EC 2.3.1.41
   a cis-delta11-C30:1-[acp] + a malonyl-[acp] ⇌ a cis-delta13-3-oxo-C32:1-[acp] + CO(2) + holo-[acyl-carrier protein]  (intracellular)
   Genes: MetaCyc_GHLR_2349_MONOMER or MetaCyc_GHLR_2511_MONOMER or MetaCyc_GHLR_4160_MONOMER

324. MNXR64047_i, EC 2.3.1.41
   a cis-delta13-C32:1-[acp] + a malonyl-[acp] ⇌ a cis-delta15-3-oxo-C34:1-[acp] + CO(2) + holo-[acyl-carrier protein]  (intracellular)
   Genes: MetaCyc_GHLR_2349_MONOMER or MetaCyc_GHLR_2511_MONOMER or MetaCyc_GHLR_4160_MONOMER

325. MNXR64038_i, EC 2.3.1.41
   a cis-docos-3-enoyl-[acp] + a malonyl-[acp] ⇌ a cis-delta5-3-oxo-C24:1-[acp] + CO(2) + holo-[acyl-carrier protein]  (intracellular)
   Genes: MetaCyc_GHLR_2349_MONOMER or MetaCyc_GHLR_2511_MONOMER or MetaCyc_GHLR_4160_MONOMER

326. MNXR47463_i, EC 2.3.1.41
   CO(2) + an acetoacetyl-[acp] + holo-[acyl-carrier protein] ⇌ acetyl-[acyl-carrier protein] + a malonyl-[acp]  (intracellular)

327. MNXR38007_i, EC 2.3.1.51
   1-palmitoyl-sn-glycerol 3-phosphate + a palmitoyl-[acp] ⇌ dipalmitoyl phosphatidate + holo-[acyl-carrier protein]  (intracellular)
   Genes: MetaCyc_GHLR_3255_MONOMER

328. MNXR37479_i
   intracellular S0 + holo-[acyl-carrier protein] ⇌ a perthiol + intracellular S0  (intracellular)

329. MNXR20389_i, EC 1.4.4.2
   glycine + a [glycine-cleavage complex H protein] N6-lipoyl-L-lysine ⇌ a [glycine-cleavage complex H protein] N6-aminomethyldihydrolipoyl-L-lysine + CO(2)  (intracellular)
   Genes: MetaCyc_GHLR_2496_MONOMER or MetaCyc_GHLR_2497_MONOMER

330. MNXR61462_i, EC 1.2.2.4
   2 H(+) + 2 ferrocytochrome b-561 + CO(2) ⇌ 2 ferricytochrome b-561 + H2O + carbon monoxide  (intracellular)
   Genes: MetaCyc_GHLR_2884_MONOMER

331. MNXR61853_i, EC 2.3.1.169
   CoA + a [methyl-Co(III) corrinoid Fe-S protein] + carbon monoxide ⇌ acetyl-CoA(4-) + a [Co(I) corrinoid Fe-S protein]  (intracellular)
   Genes: MetaCyc_GHLR_2884_MONOMER or MetaCyc_GHLR_4492_MONOMER

332. MNXR22346_i, EC 3.1.2.-
   H2O + 3-[(3aS,4S,5R,7aS)-5-hydroxy-7a-methyl-1-oxo-octahydro-1H-inden-4-yl]-3-oxopropanoyl-CoA ⇌ H(+) + 3-[(3aS,4S,5R,7aS)-5-hydroxy-7a-methyl-1-oxo-octahydro-1H-indene-4-carboxylate + acetyl-CoA(4-)  (intracellular)

333. MNXR58194_i, EC 2.8.3.12
   3 H(+) + acetate + 2-Hydroxyglutaryl-CoA ⇌ 4 H(+) + acetyl-CoA(4-) + (R)-2-hydroxyglutarate  (intracellular)
   Genes: MetaCyc_GHLR_3866_MONOMER or MetaCyc_GHLR_3867_MONOMER

334. MNXR62627_i, EC 2.3.1.16
   CoA + 3-oxohexanoyl-CoA ⇌ acetyl-CoA(4-) + butanoyl-CoA  (intracellular)
   Genes: MetaCyc_GHLR_4837_MONOMER

335. MNXR55828_i, EC 2.3.1.12
   (R)-dihydrolipoamide + acetyl-CoA(4-) ⇌ CoA + S-acetyldihydrolipoamide  (intracellular)
   Genes: MetaCyc_GHLR_4761_MONOMER

336. MNXR22325_i, EC 2.3.1.16
   CoA + 3,22-dioxochol-4-en-24-oyl-CoA ⇌ acetyl-CoA(4-) + 3-oxo-23,24-bisnorchol-4-en-22-oyl-CoA  (intracellular)
   Genes: MetaCyc_GHLR_4837_MONOMER

337. MNXR61995_i, EC 2.3.1.16
   CoA + 3-oxo-fatty acyl-CoA(4-) ⇌ acetyl-CoA(4-) + a 2,3,4-saturated fatty acyl CoA  (intracellular)
   Genes: MetaCyc_GHLR_4837_MONOMER

338. MNXR61857_i, EC 1.3.8.-
   an oxidized electron-transfer flavoprotein + a 2,3,4-saturated fatty acyl CoA ⇌ a reduced electron-transfer flavoprotein + a trans-2-enoyl-CoA  (intracellular)
   Genes: MetaCyc_GHLR_301_MONOMER or MetaCyc_GHLR_306_MONOMER or MetaCyc_GHLR_1242_MONOMER

339. MNXR20180_i, EC 1.3.8.1
   crotonoyl-CoA(4-) + a reduced electron-transfer flavoprotein ⇌ an oxidized electron-transfer flavoprotein + butanoyl-CoA  (intracellular)

340. MNXR36760_i, EC 1.3.8.5
   an oxidized electron-transfer flavoprotein + 2-methylbutanoyl-CoA ⇌ a reduced electron-transfer flavoprotein + 2-methylbut-2-enoyl-CoA  (intracellular)

341. MNXR62459_i, EC 1.3.8.7
   an oxidized electron-transfer flavoprotein + a medium-chain 2,3,4-saturated fatty acyl CoA ⇌ a reduced electron-transfer flavoprotein + a medium-chain trans-2,3-dehydroacyl-CoA  (intracellular)
   Genes: MetaCyc_GHLR_301_MONOMER or MetaCyc_GHLR_306_MONOMER or MetaCyc_GHLR_1242_MONOMER

342. MNXR64201_i, EC 4.2.1.17
   H2O + 2-methylbut-2-enoyl-CoA ⇌ 2-methyl-3-hydroxybutyryl-CoA  (intracellular)
   Genes: MetaCyc_GHLR_3741_MONOMER or MetaCyc_GHLR_994_MONOMER or MetaCyc_GHLR_999_MONOMER or MetaCyc_GHLR_2926_MONOMER or MetaCyc_GHLR_4212_MONOMER or MetaCyc_GHLR_4704_MONOMER or MetaCyc_GHLR_4781_MONOMER

343. MNXR61443_i, EC 1.1.1.178
   H(+) + NADH(2-) + 2-methylacetoacetyl-CoA(4-) ⇌ 2-methyl-3-hydroxybutyryl-CoA + NAD(+)  (intracellular)
   Genes: MetaCyc_GHLR_4523_MONOMER

344. RXN66-478
   phytol + NAD(+) ⇌ phytenal: C20H38O + NADH(2-) + H(+)  (intracellular)
   Genes: MetaCyc_GHLR_203_MONOMER or MetaCyc_GHLR_1248_MONOMER or MetaCyc_GHLR_1367_MONOMER or MetaCyc_GHLR_1542_MONOMER or MetaCyc_GHLR_1545_MONOMER or MetaCyc_GHLR_2962_MONOMER

345. MNXR21100_i, EC 1.1.1.1
   H(+) + NADH(2-) + 3-methoxy-4-hydroxyphenylglycolaldehyde ⇌ 3-methoxy-4-hydroxyphenylglycol + NAD(+)  (intracellular)
   Genes: MetaCyc_GHLR_203_MONOMER or MetaCyc_GHLR_1248_MONOMER or MetaCyc_GHLR_1367_MONOMER or MetaCyc_GHLR_1542_MONOMER or MetaCyc_GHLR_1545_MONOMER or MetaCyc_GHLR_2962_MONOMER

346. Secondary_alcohol:NAD+ oxidoreductase (MNXR8926_i), EC 1.1.1.1, 1.1.1.-
   H(+) + NADH(2-) + ketone ⇌ a secondary alcohol + NAD(+)  (intracellular)
   Genes: MetaCyc_GHLR_203_MONOMER or MetaCyc_GHLR_1248_MONOMER or MetaCyc_GHLR_1367_MONOMER or MetaCyc_GHLR_1542_MONOMER or MetaCyc_GHLR_1545_MONOMER or MetaCyc_GHLR_2962_MONOMER

347. MNXR22555_i, EC 1.2.1.3
   H2O + D-glyceraldehyde 3-phosphate + NAD(+) ⇌ 2 H(+) + NADH(2-) + 3-phospho-D-glycerate  (intracellular)
   Genes: MetaCyc_GHLR_1164_MONOMER or MetaCyc_GHLR_3858_MONOMER

348. MNXR62610_i, EC 1.1.1.35
   H(+) + NADH(2-) + 3-oxodecanoyl-CoA ⇌ (S)-3-hydroxydecanoyl-CoA + NAD(+)  (intracellular)
   Genes: MetaCyc_GHLR_304_MONOMER or MetaCyc_GHLR_4836_MONOMER

349. MNXR23934_i, EC 1.3.1.9
   H(+) + NADH(2-) + a trans-octadec-2-enoyl-[acp] ⇌ a stearoyl-[acp] + NAD(+)  (intracellular)

350. Dihydrolipoamide:NAD+ oxidoreductase (MNXR55548_i), EC 1.8.1.4
   H(+) + NADH(2-) + lipoamide ⇌ (R)-dihydrolipoamide + NAD(+)  (intracellular)
   Genes: MetaCyc_GHLR_728_MONOMER or MetaCyc_GHLR_2500_MONOMER

351. MNXR62629_i, EC 1.1.1.35
   H(+) + NADH(2-) + 3-oxohexanoyl-CoA ⇌ (S)-3-hydroxyhexanoyl-CoA + NAD(+)  (intracellular)
   Genes: MetaCyc_GHLR_304_MONOMER or MetaCyc_GHLR_4836_MONOMER

352. MNXR22918_i, EC 1.8.1.4
   H(+) + NADH(2-) + an [apo BCAA dehydrogenase E2 protein] N6-lipoyl-L-lysine ⇌ an [apo BCAA dehydrogenase E2 protein] N6-dihydrolipoyl-L-lysine + NAD(+)  (intracellular)
   Genes: MetaCyc_GHLR_728_MONOMER or MetaCyc_GHLR_2500_MONOMER